bin26_SPAdes_re-assembly_contigs.fa_assembly.RAST.mdl (vicru93/Community-scale-metabolic-modelling-in-AD): genome-scale metabolic model of an organism or community that the file does not name
File bin26_SPAdes_re-assembly_contigs.fa_assembly.RAST.mdl.xml in the GitHub repository vicru93/Community-scale-metabolic-modelling-in-AD.

The model has 950 reactions, 946 metabolites and 1163 genes. Metabolites by compartment: cytosol 844, extracellular space 102.
The model file names no subsystems; reactions are grouped by the subsystem or pathway that their identifiers have in BiGG, VMH, KEGG or MetaCyc, so a group may be only a fragment of its pathway.

Subsystems (reactions, genes):
- Reactions with no subsystem: 110, 240
- Exchange and demand reactions: 104, 0
- Transport: 52, 57
- Purine metabolism: 50, 62
- Pyrimidine metabolism: 45, 47
- Fatty acid biosynthesis: 35, 35
- Glycerophospholipid metabolism: 32, 18
- Galactose metabolism: 22, 48
- Glycine, serine and threonine metabolism: 22, 50
- Transport, Inner Membrane: 20, 100
- Phenylalanine, tyrosine and tryptophan biosynthesis: 19, 37
- Porphyrin and chlorophyll metabolism: 18, 2
- Cysteine and methionine metabolism: 17, 31
- Nicotinate and nicotinamide metabolism: 16, 24
- Alanine, aspartate and glutamate metabolism: 15, 57
- Glycolysis / Gluconeogenesis: 15, 52
- Pentose and glucuronate interconversions: 14, 23
- Valine, leucine and isoleucine biosynthesis: 14, 24
- Lysine biosynthesis: 14, 20
- Arginine and proline metabolism: 13, 25
- Pentose phosphate pathway: 13, 33
- Lipopolysaccharide biosynthesis: 12, 2
- Transport, extracellular: 11, 14
- Ubiquinone and other terpenoid-quinone biosynthesis: 11, 7
- Histidine metabolism: 10, 22
- Inorganic Ion Transport and Metabolism: 10, 25
- Amino sugar and nucleotide sugar metabolism: 10, 26
- Terpenoid backbone biosynthesis: 10, 17
- Pantothenate and CoA biosynthesis: 9, 15
- One carbon pool by folate: 9, 13
- Nitrogen metabolism: 8, 6
- Citrate cycle (TCA cycle): 7, 16
- Cell Envelope Biosynthesis: 7, 6
- Peptidoglycan biosynthesis: 7, 10
- Propanoate metabolism: 7, 19
- Cofactor and Prosthetic Group Biosynthesis: 7, 4
- biotin biosynthesis I: 7, 7
- Murein Recycling: 6, 28
- Oxidative Phosphorylation: 6, 14
- Pyruvate metabolism: 6, 15
- Alternate Carbon Metabolism: 5, 20
- Fructose and mannose metabolism: 5, 9
- Glyoxylate and dicarboxylate metabolism: 5, 10
- Methane metabolism: 4, 6
- Valine, leucine and isoleucine degradation: 4, 3
- Starch and sucrose metabolism: 4, 24
- Folate biosynthesis: 4, 7
- Transport, Mitochondrial: 4, 4
- Cysteine Metabolism: 3, 9
- D-Alanine metabolism: 3, 12
- Vitamin B6 metabolism: 3, 4
- Transport, Outer Membrane Porin: 3, 0
- superpathway of chorismate metabolism: 3, 0
- Amino Acid Metabolism: 2, 4
- Taurine and hypotaurine metabolism: 2, 4
- Purine and Pyrimidine Biosynthesis: 2, 4
- Phenylalanine metabolism: 2, 12
- Sulfur metabolism: 2, 3
- Riboflavin metabolism: 2, 1
- Carbon fixation in photosynthetic organisms: 2, 10
- Murein Biosynthesis: 2, 14
- Biotin metabolism: 2, 1
- Lysine degradation: 2, 2
- Butanoate metabolism: 2, 22
- Fatty acid activation: 2, 20
- Glutathione metabolism: 2, 2
- Methionine Metabolism: 2, 2
- Thiamine metabolism: 2, 4
- long-chain fatty acid activation: 2, 20
- Glycerolipid metabolism: 2, 7
- D-Glutamine and D-glutamate metabolism: 2, 2
- Nucleotide Salvage Pathway: 2, 2
- Biosynthesis of siderophore group nonribosomal peptides: 1, 4
- Benzoate degradation: 1, 2
- (aminomethyl)phosphonate degradation: 1, 2
- D-arabinose degradation II: 1, 1
- 2-deoxy-D-glucose 6-phosphate degradation: 1, 1
- Selenoamino acid metabolism: 1, 2
- poly(ribitol phosphate) wall teichoic acid biosynthesis I (B. subtilis): 1, 2
- L-lysine biosynthesis I: 1, 2
- Teichoic acid biosynthesis: 1, 4
- Peptidoglycan Metabolism: 1, 4
- Respiration: 1, 4
- rubber biosynthesis: 1, 2
- Fatty Acid Degradation: 1, 2
- heterolactic fermentation: 1, 2
- aerobic respiration I (cytochrome c): 1, 6
- acetoin degradation: 1, 1
- ophiobolin F biosynthesis: 1, 4
- enterobacterial common antigen biosynthesis: 1, 2
- Nucleotide Metabolism: 1, 2
- Aminobenzoate degradation: 1, 4
- superpathway of histidine, purine, and pyrimidine biosynthesis: 1, 2
- 9-decynoate biosynthesis: 1, 2
- sedoheptulose bisphosphate bypass: 1, 4
- Alternate Carbon: 1, 2
- pentose phosphate pathway (oxidative branch) I: 1, 2
- Sphingolipid metabolism: 1, 2
- S-methyl-5'-thioadenosine degradation III: 1, 1
- superpathway of branched chain amino acid biosynthesis: 1, 2
- ATP biosynthesis: 1, 2
- methylerythritol phosphate pathway I: 1, 2
- superpathway of fucose and rhamnose degradation: 1, 4
- lipoate biosynthesis and incorporation III (Bacillus): 1, 2
- thioredoxin pathway: 1, 2
- thiazole biosynthesis I (facultative anaerobic bacteria): 1, 2
- glycogen degradation I: 1, 2
- thiazole component of thiamine diphosphate biosynthesis I: 1, 2
- Tryptophan metabolism: 1, 0
- aminopropanol phosphate biosynthesis II: 1, 0
- Transport, Vacuolar: 1, 0
- L-lysine degradation VII: 1, 0
- superpathway of (Kdo)2-lipid A biosynthesis: 1, 0
- superpathway of phospholipid biosynthesis I (bacteria): 1, 0

Biomass reaction GramNegativeBiomass: 0.0121667 DNA + 0.544167 Protein + 0.191167 mRNA + 0.00160004 CoA + 0.00160004 ACP + 0.00160004 NAD + 0.00160004 NADP + 0.00160004 K+ + 0.00160004 Mg + 0.00160004 fe3 + 0.00160004 Ca2+ + 0.00160004 Cl- + 0.00160004 Co2+ + 0.00160004 Cu2+ + 0.00160004 FAD + 0.00160004 Fe2+ + 0.00160004 Mn2+ + 0.00160004 Sulfate + 0.00160004 Zn2+ + 0.00160004 Pyridoxal phosphate + 0.00160004 Riboflavin + 0.00160004 S-Adenosyl-L-methionine + 0.00160004 10-Formyltetrahydrofolate + 0.00160004 Tetrahydrofolate + 0.00160004 5-Methyltetrahydrofolate + 0.00160004 GSH + 0.00160004 Heme + 0.00160004 Siroheme + 0.00160004 Spermidine + 0.00160004 Putrescine + 0.00160004 TPP + 0.00160004 Ubiquinone-8 + 0.00160004 2-Demethylmenaquinone 8 + 0.00160004 Menaquinone 8 + 0.00160004 Calomide + 0.0248035 Stearoylcardiolipin (B. subtilis) + 0.0248035 Phosphatidylglycerol dioctadecanoyl + 0.0248035 phosphatidylethanolamine dioctadecanoyl + 0.0320793 Lauroyl-KDO2-lipid IV(A) + 0.0320793 Bactoprenyl diphosphate + 0.0320793 Peptidoglycan polymer (n subunits) + 40 ATP + 40 H2O => 0.00160004 apo-ACP + 39.9984 Phosphate + 0.00160004 Dimethylbenzimidazole + 0.00160004 Cobinamide + 0.0320793 Peptidoglycan polymer (n-1 subunits) + 40 ADP + 40 H+ + Biomass